Amino sugar and nucleotide sugar metabolism in Chlamydia trachomatis E/SW3
Subsystem of Path2Models BMID000000142535, a genome-scale metabolic model of Chlamydia trachomatis E/SW3. It holds 12 reactions and 17 genes.
The model assigns no subsystems; reactions are grouped by the KEGG pathway of their KEGG reaction, so a group may be only a fragment of its pathway. Arrows are two-way because the pipeline did not curate directions.

- alpha-D-mannose 1-phosphate(2-) <=> D-mannopyranose 6-phosphate(2-) in the intracellular. D-mannose 6-phosphate 1,6-phosphomutase (EC 5.4.2.8), encoded by ESW3_2971.
- UDP-N-acetyl-alpha-D-glucosamine(2-) + phosphoenolpyruvate <=> UDP-N-acetyl-3-O-(1-carboxylatovinyl)-alpha-D-glucosamine + phosphate in the intracellular. Phosphoenolpyruvate:UDP-N-acetyl-D-glucosamine 1-carboxyvinyl-transferase (EC 2.5.1.7), encoded by ESW3_4641 or MetaCyc_GJU4_482_MONOMER.
- H(+) + NADH(2-) + UDP-N-acetyl-3-O-(1-carboxylatovinyl)-alpha-D-glucosamine <=> UDP-N-acetyl-alpha-D-muramate + NAD(+) in the intracellular. UDP-N-acetylmuramate:NADP+ oxidoreductase (EC 1.1.1.158), encoded by ESW3_8461.
- H(+) + UDP-N-acetyl-3-O-(1-carboxylatovinyl)-alpha-D-glucosamine + NADPH <=> NADP(+) + UDP-N-acetyl-alpha-D-muramate in the intracellular. UDP-N-acetylmuramate:NADP+ oxidoreductase (EC 1.1.1.158), encoded by ESW3_8461 or MetaCyc_GJU4_885_MONOMER.
- beta-D-fructofuranose 6-phosphate(2-) <=> alpha-D-glucose 6-phosphate(2-) in the intracellular. alpha-D-Glucose 6-phosphate ketol-isomerase (EC 5.3.1.9), encoded by ESW3_3831 or MetaCyc_GJU4_399_MONOMER.
- alpha-D-glucose 6-phosphate(2-) <=> alpha-D-glucose 1-phosphate(2-) in the intracellular. alpha-D-Glucose 1-phosphate 1,6-phosphomutase (EC 5.4.2.10, 5.4.2.2, 5.4.2.5, 5.4.2.6, 5.4.2.8), encoded by MetaCyc_GJU4_309_MONOMER.
- H(+) + ATP + alpha-D-glucose 1-phosphate(2-) <=> diphosphate(3-) + ADP-D-glucose in the intracellular. ATP:alpha-D-glucose-1-phosphate adenylyltransferase (EC 2.7.7.27), encoded by ESW3_4981 or MetaCyc_GJU4_519_MONOMER.
- H(+) + diphosphate(3-) + UDP-N-acetyl-alpha-D-glucosamine(2-) <=> H(+) + UTP (3-) + N-acetyl-alpha-D-glucosamine 1-phosphate(2-) in the intracellular. UTP:N-acetyl-alpha-D-glucosamine-1-phosphate uridylyltransferase (EC 2.7.7.23), encoded by ESW3_7271 or MetaCyc_GJU4_756_MONOMER.
- H(+) + CoA + N-acetyl-alpha-D-glucosamine 1-phosphate(2-) <=> acetyl-CoA(4-) + alpha-D-glucosamine 1-phosphate(1-) in the intracellular. Acetyl-CoA:D-glucosamine-1-phosphate N-acetyltransferase (EC 2.3.1.157), encoded by MetaCyc_GJU4_662_MONOMER.
- alpha-D-glucosamine 1-phosphate(1-) <=> 2-ammonio-2-deoxy-D-glucopyranose 6-phosphate(1-) in the intracellular. D-Glucosamine 1-phosphate 1,6-phosphomutase (EC 5.4.2.10, 5.4.2.2), encoded by ESW3_8301 or MetaCyc_GJU4_868_MONOMER.
- L-glutamine zwitterion + beta-D-fructofuranose 6-phosphate(2-) <=> 2-ammonio-2-deoxy-D-glucopyranose 6-phosphate(1-) + L-glutamate in the intracellular. L-glutamine:D-fructose-6-phosphate isomerase (deaminating) (EC 2.6.1.16), encoded by ESW3_8311 or MetaCyc_GJU4_869_MONOMER.
- H2O + 2-ammonio-2-deoxy-D-glucopyranose 6-phosphate(1-) <=> NH4(+) + beta-D-fructofuranose 6-phosphate(2-) in the intracellular. D-glucosamine-6-phosphate aminohydrolase (ketol isomerizing) (EC 3.5.99.6), encoded by ESW3_8311.

Genes: ESW3_3831, MetaCyc_GJU4_399_MONOMER, ESW3_2971, ESW3_4981, MetaCyc_GJU4_519_MONOMER, ESW3_7271, MetaCyc_GJU4_756_MONOMER, ESW3_8301, MetaCyc_GJU4_868_MONOMER, ESW3_8311, MetaCyc_GJU4_869_MONOMER, ESW3_4641, MetaCyc_GJU4_482_MONOMER, ESW3_8461, MetaCyc_GJU4_885_MONOMER, MetaCyc_GJU4_309_MONOMER, MetaCyc_GJU4_662_MONOMER